One subsystem of Lactobacillus sucicola DSM 21376 = JCM 15457 (Tjmoutinho/Lactobacillus), a genome-scale metabolic model of Liquorilactobacillus sucicola DSM 21376 = JCM 15457: 18 reactions and 27 genes.
The model file names no subsystems; reactions are grouped by the subsystem or pathway that their identifiers have in BiGG, VMH, KEGG or MetaCyc, so a group may be only a fragment of its pathway.

reaction | equation | compartment | EC | gene rule | PMID
ATP:L-aspartate 4-phosphotransferase | ATP + L-Aspartate <=> ADP + 4-Phospho-L-aspartate | cytosol | 2.7.2.4 | (1423806_._3_._peg_._1826 or 1423806_._3_._peg_._2196) or 1423806_._3_._peg_._540 | -
L-Aspartate-4-semialdehyde:NADP+ oxidoreductase (phosphorylating) | NADPH + H+ + 4-Phospho-L-aspartate => NADP + Phosphate + L-Aspartate4-semialdehyde | cytosol | 1.2.1.11 | 1423806_._3_._peg_._1505 or 1423806_._3_._peg_._1505 | -
L-Homoserine:NAD+ oxidoreductase | NAD + L-Homoserine <=> NADH + H+ + L-Aspartate4-semialdehyde | cytosol | 1.1.1.3 | 1423806_._3_._peg_._376 or 1423806_._3_._peg_._376 | -
L-Homoserine:NADP+ oxidoreductase | NADP + L-Homoserine <=> NADPH + H+ + L-Aspartate4-semialdehyde | cytosol | 1.1.1.3 | 1423806_._3_._peg_._376 or 1423806_._3_._peg_._376 | -
ATP:(R)-glycerate 3-phosphotransferase | ATP + Glycerate <=> ADP + H+ + 3-Phosphoglycerate | cytosol | 2.7.1.31 | 1423806_._3_._peg_._731 or (1423806_._3_._peg_._270 or 1423806_._3_._peg_._534) | -
3-Phospho-D-glycerate:NAD+ 2-oxidoreductase | NAD + 3-Phosphoglycerate <=> NADH + H+ + 3-Phosphonooxypyruvate | cytosol | 1.1.1.95 | 1423806_._3_._peg_._1005 or 1423806_._3_._peg_._1474 or 1423806_._3_._peg_._2203 or 1423806_._3_._peg_._2381 | -
3-Phosphoserine:2-oxoglutarate aminotransferase | 2-Oxoglutarate + phosphoserine <=> L-Glutamate + 3-Phosphonooxypyruvate | cytosol | 2.6.1.52 | 1423806_._3_._peg_._1006 | -
ATP:L-homoserine O-phosphotransferase | ATP + L-Homoserine <=> ADP + H+ + O-Phospho-L-homoserine | cytosol | 2.7.1.39 | 1423806_._3_._peg_._377 | -
O-phospho-L-homoserine phosphate-lyase (adding water;L-threonine-forming) | H2O + O-Phospho-L-homoserine => Phosphate + L-Threonine | cytosol | 4.2.3.1, 4.2.99.2 | 1423806_._3_._peg_._375 | -
L-threonine ammonia-lyase (2-oxobutanoate-forming) | L-Threonine => NH3 + 2-Oxobutyrate | cytosol | 4.3.1.19 | 1423806_._3_._peg_._983 | -
L-Arginine:glycine amidinotransferase | Glycine + L-Arginine <=> Ornithine + Glycocyamine | cytosol | 2.1.4.1 | 1423806_._3_._peg_._1454 | -
rxn12191 | NADP + Choline <=> NADPH + H+ + Betaine aldehyde | cytosol | 1.1.1.-, 1.1.1.1 | 1423806_._3_._peg_._444 or 1423806_._3_._peg_._656 | -
choline dehydrogenase | NAD + Choline <=> NADH + H+ + Betaine aldehyde | cytosol | 1.1.1.1 | 1423806_._3_._peg_._444 or 1423806_._3_._peg_._656 | -
L-cystathionine cysteine-lyase (deaminating; 2-oxobutanoate-forming) | H2O + Cystathionine => NH3 + L-Cysteine + 2-Oxobutyrate | cytosol | 4.4.1.1 | 1423806_._3_._peg_._2013 or 1423806_._3_._peg_._2376 | -
L-serine hydro-lyase (adding hydrogen sulfide, L-cysteine-forming) | L-Serine + H+ + H2S <=> H2O + L-Cysteine | cytosol | 4.2.1.22 | 1423806_._3_._peg_._2012 | -
5,10-Methylenetetrahydrofolate:glycine hydroxymethyltransferase | H2O + Glycine + 5-10-Methylenetetrahydrofolate <=> L-Serine + Tetrahydrofolate | cytosol | 2.1.2.1 | 1423806_._3_._peg_._1444 | -
L-serine hydro-lyase [adding 1-C-(indol-3-yl)glycerol 3-phosphate; L-tryptophan and glyceraldehyde-3-phosphate-forming] | L-Serine + Indoleglycerol phosphate => H2O + L-Tryptophan + Glyceraldehyde3-phosphate | cytosol | 4.2.1.20 | (1423806_._3_._peg_._2213 or 1423806_._3_._peg_._49) and 1423806_._3_._peg_._48 | -
S-aminomethyldihydrolipoylprotein:(6S)-tetrahydrofolate aminomethyltransferase (ammonia-forming) | Tetrahydrofolate + S-Aminomethyldihydrolipoylprotein => NH3 + 5-10-Methylenetetrahydrofolate + Dihydrolipolprotein | cytosol | 2.1.2.10 | 1423806_._3_._peg_._1707 | -

Subsystem: Glycine, serine and threonine metabolism